One subsystem of Gordonibacter_pamelaeae_7_10_1_bT_DSM_19378 (opencobra/cobratoolbox), a genome-scale metabolic model of Gordonibacter pamelaeae: 7 reactions and 5 genes.

1. L,L-diaminopimelate aminotransferase
   LL-2,6-Diaminoheptanedioate + 2-Oxoglutarate <-> H+ + H2O + 2,3,4,5-Tetrahydrodipicolinate + L-glutamate(1-)  (cytosol)

2. 6-Amino-2-oxohexanoate cyclation
   6-amino-2-oxohexanoic acid <-> H2O + 1-piperideine-2-carboxylate  (cytosol)

3. diaminopimelate epimerase, EC 5.1.1.7
   LL-2,6-Diaminoheptanedioate <-> meso-2,6-Diaminoheptanedioate  (cytosol)

4. diaminopimelate decarboxylase, EC 4.1.1.20
   H+ + meso-2,6-Diaminoheptanedioate -> CO2 + L-lysinium(1+)  (cytosol)
   Genes: 657308.3.peg.699

5. dihydrodipicolinate synthase
   pyruvate + L-Aspartate 4-semialdehyde -> H+ + 2 H2O + 2,3-Dihydrodipicolinate  (cytosol)
   Genes: 657308.3.peg.1690 or 657308.3.peg.3034

6. dihydrodipicolinate reductase (NADPH), EC 1.3.1.26
   H+ + NADPH + 2,3-Dihydrodipicolinate -> NADP+ + 2,3,4,5-Tetrahydrodipicolinate  (cytosol)
   Genes: 657308.3.peg.3033 or 657308.3.peg.597

7. L-2-Amino-6-oxopimelate conversion to 2,3,4,5-Tetrahydrodipicolinate (spontaneous)
   L-2-Amino-6-oxopimelate -> H+ + H2O + 2,3,4,5-Tetrahydrodipicolinate  (cytosol)

Genes: 657308.3.peg.699, 657308.3.peg.3033, 657308.3.peg.597, 657308.3.peg.1690, 657308.3.peg.3034

Subsystem: Lysine metabolism